bin.107 (ParkinsonLab/Chicken_microbiome): Pyrimidine metabolism
Organism: an organism or community that the file does not name
14 reactions.
The model file names no subsystems; reactions are grouped by the subsystem or pathway that their identifiers have in BiGG, VMH, KEGG or MetaCyc, so a group may be only a fragment of its pathway.

- ATP + H+ + CMP => ADP + CDP in the cytosol. ATP:CMP phosphotransferase (EC 2.7.4.14, 2.7.4.25), no gene assigned.
- ATP + UTP + NH3 => ADP + Phosphate + 2 H+ + CTP in the cytosol. UTP:ammonia ligase(ADP-forming) (EC 6.3.4.2), no gene assigned.
- L-Aspartate + Carbamoylphosphate <=> Phosphate + H+ + N-Carbamoyl-L-aspartate in the cytosol. Carbamoyl-phosphate:L-aspartate carbamoyltransferase (EC 2.1.3.2), no gene assigned.
- H2O + S-Dihydroorotate <=> H+ + N-Carbamoyl-L-aspartate in the cytosol. (S)-Dihydroorotate amidohydrolase (EC 3.5.2.3), no gene assigned.
- ATP + H+ + dUMP <=> ADP + dUDP in the cytosol. ATP:dUMP phosphotransferase (EC 2.7.4.12, 2.7.4.13, 2.7.4.9), no gene assigned.
- ATP + dUDP <=> ADP + dUTP in the cytosol. ATP:dUDP phosphotransferase (EC 2.7.4.6), no gene assigned.
- 5-10-Methylenetetrahydrofolate + dUMP + FADH2 => H+ + Tetrahydrofolate + FAD + dTMP in the cytosol. 5,10-methylenetetrahydrofolate,NADPH:dUMP C-methyltransferase (EC 2.1.1.148), no gene assigned.
- ATP + H+ + dTMP <=> ADP + dTDP in the cytosol. ATP:dTMP phosphotransferase (EC 2.7.4.12, 2.7.4.13, 2.7.4.9), no gene assigned.
- ATP + dTDP <=> ADP + TTP in the cytosol. ATP:dTDP phosphotransferase (EC 2.7.4.6), no gene assigned.
- Fumarate + S-Dihydroorotate => Orotate + Succinate in the cytosol. Fumarate dependent DHORD (EC 1.3.98.1, 1.3.3.1), no gene assigned.
- PRPP + Orotate => H+ + PPi + Orotidylic acid in the cytosol. Orotidine-5'-phosphate:diphosphate phospho-alpha-D-ribosyl-transferase (EC 2.4.2.10), no gene assigned.
- H+ + Orotidylic acid => CO2 + UMP in the cytosol. orotidine-5'-phosphate carboxy-lyase (UMP-forming) (EC 4.1.1.23), no gene assigned.
- ATP + H+ + UMP <=> ADP + UDP in the cytosol. ATP:UMP phosphotransferase (EC 2.7.4.22, 2.7.4.14, 2.7.4.5), no gene assigned.
- H2O + UDP-glucose => 2 H+ + UMP + Glucose-1-phosphate in the cytosol. UDP-glucose glucophosphohydrolase (EC 3.6.1.23, 3.6.1.9, 3.6.1.19), no gene assigned.